Membrane bioenergetics in an organism or community that the file does not name
Subsystem of Btheta_base (Unsaif/metabolic_modelling_advancements), a genome-scale metabolic model of an organism or community that the file does not name. It holds 3 reactions and 2 genes.
The model file names no subsystems; reactions are grouped by the subsystem or pathway that their identifiers have in BiGG, VMH, KEGG or MetaCyc, so a group may be only a fragment of its pathway.

reaction | equation | compartment | EC | gene rule | PMID
FMN reductase  NADPH dependent | FMN + H+ + NADPH → NADP+ + Flavin mononucleotide reduced | cytosol | - | NP_811057.1 | -
NADH dehydrogenase  Menaquinone 7  no proton | H+ + NADH + Menaquinone 7 → NAD+ + Menaquinol 7 | cytosol | - | NP_810450.1 | -
Nitrate reductase | 2 H+ [cytosol] + Nitrate [cytosol] + Menaquinol 7 [cytosol] → H2O [cytosol] + Nitrite [cytosol] + 2 H+ [extracellular space] + Menaquinone 7 [cytosol] | several | - | - | -